Metabolic pathways - Citrobacter braakii (part 4 of 10)
KEGG pathway cbra01100
Organism: Citrobacter braakii (Prokaryotes > Bacteria > Enterobacteria > Citrobacter)
Derived from the reference map by orthology, which does not show that the pathway is active here.

De novo pyrimidine biosynthesis, glutamine (+ PRPP) => UMP (module M00051, complete in this genome):
1) L-Glutamine <=> Carbamoyl phosphate. 2 ATP + L-Glutamine + HCO3- + H2O <=> 2 ADP + Orthophosphate + L-Glutamate + Carbamoyl phosphate (R00575, EC 6.3.5.5). Catalysed by carbamoyl-phosphate synthase large subunit: carB (A6J81_13235); carbamoyl-phosphate synthase small subunit: A6J81_13240.
2) Carbamoyl phosphate <=> N-Carbamoyl-L-aspartate. Carbamoyl phosphate + L-Aspartate <=> Orthophosphate + N-Carbamoyl-L-aspartate (R01397, EC 2.1.3.2). Catalysed by aspartate carbamoyltransferase catalytic subunit: A6J81_14100; aspartate carbamoyltransferase regulatory subunit: A6J81_14105.
3) N-Carbamoyl-L-aspartate <=> (S)-Dihydroorotate. (S)-Dihydroorotate + H2O <=> N-Carbamoyl-L-aspartate (R01993, EC 3.5.2.3). Catalysed by dihydroorotase: A6J81_07330, A6J81_14250.
4) (S)-Dihydroorotate <=> Orotate. (S)-Dihydroorotate + Quinone <=> Orotate + Hydroquinone (R01868, EC 1.3.5.2). Catalysed by dihydroorotate dehydrogenase: A6J81_08070, A6J81_13935.
5) Orotate + 5-Phospho-alpha-D-ribose 1-diphosphate <=> Orotidine 5'-phosphate. Orotidine 5'-phosphate + Diphosphate <=> Orotate + 5-Phospho-alpha-D-ribose 1-diphosphate (R01870, EC 2.4.2.10). Catalysed by orotate phosphoribosyltransferase: A6J81_17740.
6) Orotidine 5'-phosphate <=> UMP. Orotidine 5'-phosphate <=> UMP + CO2 (R00965, EC 4.1.1.23). Catalysed by orotidine-5'-phosphate decarboxylase: A6J81_05270.

Glyoxylate cycle (module M00012, complete in this genome):
1) Acetyl-CoA + Oxaloacetate <=> Citrate. Reaction R00351 (gltA, A6J81_11555), as in step 1 of module M00009.
2) Citrate <=> cis-Aconitate. Reaction R01325 (acnA, acnB), as in step 2 of module M00009.
3) cis-Aconitate <=> Isocitrate. Reaction R01900 (acnA, acnB), as in step 2 of module M00009.
4) Isocitrate <=> Glyoxylate. Isocitrate <=> Succinate + Glyoxylate (R00479, EC 4.1.3.1). Catalysed by isocitrate/methylisocitrate lyase: A6J81_15615.
5) Acetyl-CoA + Glyoxylate <=> (S)-Malate. (S)-Malate + CoA <=> Acetyl-CoA + H2O + Glyoxylate (R00472, EC 2.3.3.9). Catalysed by malate synthase: A6J81_15620.
6) (S)-Malate <=> Oxaloacetate. Reaction R00342 (A6J81_19700), as in step 10 of module M00009.

Und-P-alpha-L-Ara4N biosynthesis, UDP-Glc => UDP-L-Ara4FN => Und-P-alpha-L-Ara4N (module M00761, complete in this genome):
1) UDP-glucose <=> UDP-glucuronate. UDP-glucose + H2O + 2 NAD+ <=> UDP-glucuronate + 2 NADH + 2 H+ (R00286, EC 1.1.1.22). Catalysed by UDPglucose 6-dehydrogenase: A6J81_00915.
2) UDP-glucuronate <=> UDP-L-Ara4O. UDP-glucuronate + NAD+ <=> UDP-L-Ara4O + CO2 + NADH + H+ (R07658, EC 1.1.1.305). Catalysed by UDP-4-amino-4-deoxy-L-arabinose formyltransferase / UDP-glucuronic acid dehydrogenase (UDP-4-keto-hexauronic acid decarboxylating): A6J81_24925.
3) UDP-L-Ara4O <=> UDP-L-Ara4N. UDP-L-Ara4O + L-Glutamate <=> UDP-L-Ara4N + 2-Oxoglutarate (R07659, EC 2.6.1.87). Catalysed by UDP-4-amino-4-deoxy-L-arabinose-oxoglutarate aminotransferase: A6J81_24935.
4) UDP-L-Ara4N <=> UDP-L-Ara4FN. 10-Formyltetrahydrofolate + UDP-L-Ara4N <=> Tetrahydrofolate + UDP-L-Ara4FN (R07660, EC 2.1.2.13). Catalysed by UDP-4-amino-4-deoxy-L-arabinose formyltransferase / UDP-glucuronic acid dehydrogenase (UDP-4-keto-hexauronic acid decarboxylating): A6J81_24925.
5) UDP-L-Ara4FN <=> Undecaprenyl phosphate alpha-L-Ara4FN. UDP-L-Ara4FN + di-trans,poly-cis-Undecaprenyl phosphate <=> Undecaprenyl phosphate alpha-L-Ara4FN + UDP (R07661, EC 2.4.2.53). Catalysed by undecaprenyl-phosphate 4-deoxy-4-formamido-L-arabinose transferase: A6J81_24930.
6) Undecaprenyl phosphate alpha-L-Ara4FN <=> Undecaprenyl phosphate alpha-L-Ara4N. Undecaprenyl phosphate alpha-L-Ara4FN + H2O <=> Undecaprenyl phosphate alpha-L-Ara4N + Formate (R07662, EC 3.5.1.-). Catalysed by undecaprenyl phosphate-alpha-L-ara4FN deformylase: A6J81_24920.

Pyrimidine deoxyribonucleotide biosynthesis, UDP => dTTP (module M00938, complete in this genome):
1) UDP <=> dUDP. Reaction R02018 (A6J81_22860, A6J81_24995, nrdF, A6J81_24990), as in step 7 of module M00053.
2) dUDP <=> dUTP. Reaction R02331 (A6J81_23765), as in step 8 of module M00053.
3) dUTP <=> dUMP. dUTP + H2O <=> dUMP + Diphosphate (R02100, EC 3.6.1.23). Catalysed by dUTP diphosphatase: A6J81_17755.
4) dUMP <=> dTMP. dUMP + 5,10-Methylenetetrahydrofolate <=> Dihydrofolate + dTMP (R02101, EC 2.1.1.45). Catalysed by thymidylate synthase: A6J81_21915.
5) dTMP <=> dTDP. ATP + dTMP <=> ADP + dTDP (R02094, EC 2.7.4.9). Catalysed by dTMP kinase: A6J81_07065.
6) dTDP <=> dTTP. ATP + dTDP <=> ADP + dTTP (R02093, EC 2.7.4.6). Catalysed by nucleoside-diphosphate kinase: A6J81_23765.

Ornithine biosynthesis, glutamate => ornithine (module M00028, complete in this genome):
1) L-Glutamate <=> N-Acetyl-L-glutamate. Acetyl-CoA + L-Glutamate <=> CoA + N-Acetyl-L-glutamate (R00259, EC 2.3.1.1). Catalysed by amino-acid N-acetyltransferase: A6J81_21960.
2) N-Acetyl-L-glutamate <=> N-Acetyl-L-glutamate 5-phosphate. ATP + N-Acetyl-L-glutamate <=> ADP + N-Acetyl-L-glutamate 5-phosphate (R02649, EC 2.7.2.8). Catalysed by acetylglutamate kinase: argB (A6J81_15915).
3) N-Acetyl-L-glutamate 5-phosphate <=> N-Acetyl-L-glutamate 5-semialdehyde. N-Acetyl-L-glutamate 5-semialdehyde + Orthophosphate + NADP+ <=> N-Acetyl-L-glutamate 5-phosphate + NADPH + H+ (R03443, EC 1.2.1.38). Catalysed by N-acetyl-gamma-glutamyl-phosphate reductase: A6J81_15920.
4) N-Acetyl-L-glutamate 5-semialdehyde <=> N-Acetylornithine. N-Acetylornithine + 2-Oxoglutarate <=> N-Acetyl-L-glutamate 5-semialdehyde + L-Glutamate (R02283, EC 2.6.1.11). Catalysed by acetylornithine/N-succinyldiaminopimelate aminotransferase: A6J81_19095.
5) N-Acetylornithine <=> L-Ornithine. N-Acetylornithine + H2O <=> Acetate + L-Ornithine (R00669, EC 3.5.1.16). Catalysed by acetylornithine deacetylase: A6J81_15925.

Guanine ribonucleotide biosynthesis, IMP => GDP,GTP (module M00050, complete in this genome):
1) IMP <=> Xanthosine 5'-phosphate. IMP + NAD+ + H2O <=> Xanthosine 5'-phosphate + NADH + H+ (R01130, EC 1.1.1.205). Catalysed by IMP dehydrogenase: A6J81_23840.
2) Xanthosine 5'-phosphate <=> GMP. ATP + Xanthosine 5'-phosphate + Ammonia <=> AMP + Diphosphate + GMP (R01230, EC 6.3.5.2). Catalysed by GMP synthase (glutamine-hydrolysing): A6J81_23845, A6J81_24215. Alternatively: ATP + Xanthosine 5'-phosphate + L-Glutamine + H2O <=> AMP + Diphosphate + GMP + L-Glutamate (R01231, EC 6.3.5.2). Catalysed by GMP synthase (glutamine-hydrolysing): A6J81_23845, A6J81_24215.
3) GMP <=> GDP. ATP + GMP <=> ADP + GDP (R00332, EC 2.7.4.8). Catalysed by guanylate kinase: A6J81_17710.
4) GDP <=> GTP. ATP + GDP <=> ADP + GTP (R00330, EC 2.7.4.6). Catalysed by nucleoside-diphosphate kinase: A6J81_23765.

Pyrimidine ribonucleotide biosynthesis, UMP => UDP/UTP,CDP/CTP (module M00052, complete in this genome):
1) UMP <=> UDP. ATP + UMP <=> ADP + UDP (R00158, EC 2.7.4.22). Catalysed by uridylate kinase: A6J81_12495.
2) UDP <=> UTP. ATP + UDP <=> ADP + UTP (R00156, EC 2.7.4.6). Catalysed by nucleoside-diphosphate kinase: A6J81_23765.
3) UTP <=> CTP. ATP + UTP + Ammonia <=> ADP + Orthophosphate + CTP (R00571, EC 6.3.4.2). Catalysed by CTP synthase: pyrG (A6J81_22165). Alternatively: ATP + UTP + L-Glutamine + H2O <=> ADP + Orthophosphate + CTP + L-Glutamate (R00573, EC 6.3.4.2). Catalysed by CTP synthase: pyrG.
4) CTP <=> CDP. ATP + CDP <=> ADP + CTP (R00570, EC 2.7.4.6). Catalysed by nucleoside-diphosphate kinase: A6J81_23765.

GABA biosynthesis, prokaryotes, putrescine => GABA (module M00136, complete in this genome):
1) Putrescine <=> gamma-L-Glutamylputrescine. ATP + L-Glutamate + Putrescine <=> ADP + Orthophosphate + gamma-L-Glutamylputrescine (R07414, EC 6.3.1.11). Catalysed by gamma-glutamylputrescine synthase: A6J81_11665.
2) gamma-L-Glutamylputrescine <=> gamma-Glutamyl-gamma-aminobutyraldehyde. gamma-L-Glutamylputrescine + H2O + Oxygen <=> gamma-Glutamyl-gamma-aminobutyraldehyde + Ammonia + Hydrogen peroxide (R07415, EC 1.4.3.-). Catalysed by gamma-glutamylputrescine oxidase: A6J81_11685.
3) gamma-Glutamyl-gamma-aminobutyraldehyde <=> 4-(L-gamma-Glutamylamino)butanoate. gamma-Glutamyl-gamma-aminobutyraldehyde + NAD+ + H2O <=> 4-(L-gamma-Glutamylamino)butanoate + NADH + H+ (R07417, EC 1.2.1.99). Catalysed by 4-(gamma-glutamylamino)butanal dehydrogenase: A6J81_11680. Alternatively: gamma-Glutamyl-gamma-aminobutyraldehyde + NADP+ + H2O <=> 4-(L-gamma-Glutamylamino)butanoate + NADPH + H+ (R07418, EC 1.2.1.99). Catalysed by 4-(gamma-glutamylamino)butanal dehydrogenase: A6J81_11680.
4) 4-(L-gamma-Glutamylamino)butanoate <=> 4-Aminobutanoate. 4-(L-gamma-Glutamylamino)butanoate + H2O <=> 4-Aminobutanoate + L-Glutamate (R07419, EC 3.5.1.94). Catalysed by gamma-glutamyl-gamma-aminobutyrate hydrolase: A6J81_11670.

Glucuronate degradation, glucuronate => pyruvate + glyceraldehyde-3P (module M00061, complete in this genome):
1) D-Glucuronate <=> D-Fructuronate (R01482, EC 5.3.1.12). Catalysed by glucuronate isomerase: A6J81_20410.
2) D-Fructuronate <=> D-Mannonate. D-Mannonate + NAD+ <=> D-Fructuronate + NADH + H+ (R02454, EC 1.1.1.57). Catalysed by fructuronate reductase: A6J81_03955, A6J81_13875.
3) D-Mannonate <=> 2-Dehydro-3-deoxy-D-gluconate. D-Mannonate <=> 2-Dehydro-3-deoxy-D-gluconate + H2O (R05606, EC 4.2.1.8). Catalysed by mannonate dehydratase: uxuA (A6J81_00100), uxuA (A6J81_13880); mannonate dehydratase: A6J81_03945.
4) 2-Dehydro-3-deoxy-D-gluconate <=> 2-Dehydro-3-deoxy-6-phospho-D-gluconate. ATP + 2-Dehydro-3-deoxy-D-gluconate <=> ADP + 2-Dehydro-3-deoxy-6-phospho-D-gluconate (R01541, EC 2.7.1.45). Catalysed by 2-dehydro-3-deoxygluconokinase: A6J81_18190, A6J81_18330.
5) 2-Dehydro-3-deoxy-6-phospho-D-gluconate <=> Pyruvate + D-Glyceraldehyde 3-phosphate. 2-Dehydro-3-deoxy-6-phospho-D-gluconate <=> D-Glyceraldehyde 3-phosphate + Pyruvate (R05605, EC 4.1.2.14). Catalysed by 2-dehydro-3-deoxyphosphogluconate aldolase / (4S)-4-hydroxy-2-oxoglutarate aldolase: A6J81_01845; 2-dehydro-3-deoxy-phosphogluconate aldolase: A6J81_17540.

ADP-LDmanHep biosynthesis, sedoheptulose-7P => ADP-LDmanHep (module M00064, complete in this genome):
1) Sedoheptulose 7-phosphate <=> D-glycero-beta-D-manno-Heptose 7-phosphate (R05645, EC 5.3.1.28). Catalysed by D-sedoheptulose 7-phosphate isomerase: gmhA (A6J81_12190).
2) D-glycero-beta-D-manno-Heptose 7-phosphate <=> D-glycero-beta-D-manno-Heptose 1,7-bisphosphate. ATP + D-glycero-beta-D-manno-Heptose 7-phosphate <=> ADP + D-glycero-beta-D-manno-Heptose 1,7-bisphosphate (R05646, EC 2.7.1.167). Catalysed by D-beta-D-heptose 7-phosphate kinase / D-beta-D-heptose 1-phosphate adenosyltransferase: A6J81_20745.
3) D-glycero-beta-D-manno-Heptose 1,7-bisphosphate <=> D-glycero-beta-D-manno-Heptose 1-phosphate. D-glycero-beta-D-manno-Heptose 1,7-bisphosphate + H2O <=> D-glycero-beta-D-manno-Heptose 1-phosphate + Orthophosphate (R05647, EC 3.1.3.82). Catalysed by D-glycero-D-manno-heptose 1,7-bisphosphate phosphatase: A6J81_12345.
4) D-glycero-beta-D-manno-Heptose 1-phosphate <=> ADP-D-glycero-beta-D-manno-heptose. ATP + D-glycero-beta-D-manno-Heptose 1-phosphate <=> Diphosphate + ADP-D-glycero-beta-D-manno-heptose (R05644, EC 2.7.7.70). Catalysed by D-beta-D-heptose 7-phosphate kinase / D-beta-D-heptose 1-phosphate adenosyltransferase: A6J81_20745.
5) ADP-D-glycero-beta-D-manno-heptose <=> ADP-L-glycero-beta-D-manno-heptose (R05176, EC 5.1.3.20). Catalysed by ADP-L-glycero-D-manno-heptose 6-epimerase: A6J81_17840.

NAD biosynthesis, aspartate => quinolinate => NAD (module M00115, complete in this genome):
1) L-Aspartate <=> Iminoaspartate. L-Aspartate + Oxygen <=> Iminoaspartate + Hydrogen peroxide (R00481, EC 1.4.3.16). Catalysed by L-aspartate oxidase: A6J81_23470.
2) Iminoaspartate <=> Quinolinate. Quinolinate + 2 H2O + Orthophosphate <=> Iminoaspartate + Glycerone phosphate (R04292, EC 2.5.1.72). Catalysed by quinolinate synthase: A6J81_09250.
3) Quinolinate <=> Nicotinate D-ribonucleotide. Nicotinate D-ribonucleotide + Diphosphate + CO2 <=> Quinolinate + 5-Phospho-alpha-D-ribose 1-diphosphate (R03348, EC 2.4.2.19). Catalysed by nicotinate-nucleotide pyrophosphorylase (carboxylating): A6J81_12845.
4) Nicotinate D-ribonucleotide <=> Deamino-NAD+. ATP + Nicotinate D-ribonucleotide <=> Diphosphate + Deamino-NAD+ (R03005, EC 2.7.7.1, 2.7.7.18). Catalysed by nicotinate-nucleotide adenylyltransferase: A6J81_09875; HTH-type transcriptional regulator, transcriptional repressor of NAD biosynthesis genes: A6J81_13515.
5) Deamino-NAD+ <=> NAD+. ATP + Deamino-NAD+ + Ammonia <=> AMP + Diphosphate + NAD+ (R00189, EC 6.3.1.5). Catalysed by NAD+ synthase: nadE (A6J81_02710).

Pantothenate biosynthesis, valine/L-aspartate => pantothenate (module M00119, complete in this genome):
1) L-Valine <=> 3-Methyl-2-oxobutanoic acid. Reaction R01214 (A6J81_16960), as in step 5 of module M00019.
2) 3-Methyl-2-oxobutanoic acid <=> 2-Dehydropantoate. 5,10-Methylenetetrahydrofolate + 3-Methyl-2-oxobutanoic acid + H2O <=> Tetrahydrofolate + 2-Dehydropantoate (R01226, EC 2.1.2.11). Catalysed by 3-methyl-2-oxobutanoate hydroxymethyltransferase: panB (A6J81_12705).
3) 2-Dehydropantoate <=> (R)-Pantoate. (R)-Pantoate + NADP+ <=> 2-Dehydropantoate + NADPH + H+ (R02472, EC 1.1.1.169). Catalysed by 2-dehydropantoate 2-reductase: A6J81_11090.
4) New starting compound: L-Aspartate <=> beta-Alanine. L-Aspartate <=> beta-Alanine + CO2 (R00489, EC 4.1.1.11). Catalysed by aspartate 1-decarboxylase: panD (A6J81_12715).
5) (R)-Pantoate + beta-Alanine <=> Pantothenate. ATP + (R)-Pantoate + beta-Alanine <=> AMP + Diphosphate + Pantothenate (R02473, EC 6.3.2.1). Catalysed by pantoate--beta-alanine ligase: A6J81_12710.

Coenzyme A biosynthesis, pantothenate => CoA (module M00120, complete in this genome):
1) Pantothenate <=> D-4'-Phosphopantothenate. ATP + Pantothenate <=> ADP + D-4'-Phosphopantothenate (R03018, EC 2.7.1.33). Catalysed by type I pantothenate kinase: A6J81_15830.
2) D-4'-Phosphopantothenate <=> (R)-4'-Phosphopantothenoyl-L-cysteine. CTP + D-4'-Phosphopantothenate + L-Cysteine <=> CMP + Diphosphate + (R)-4'-Phosphopantothenoyl-L-cysteine (R04231, EC 6.3.2.5). Catalysed by phosphopantothenoylcysteine decarboxylase / phosphopantothenate---cysteine ligase: coaBC (A6J81_17760).
3) (R)-4'-Phosphopantothenoyl-L-cysteine <=> Pantetheine 4'-phosphate. (R)-4'-Phosphopantothenoyl-L-cysteine <=> Pantetheine 4'-phosphate + CO2 (R03269, EC 4.1.1.36). Catalysed by phosphopantothenoylcysteine decarboxylase / phosphopantothenate---cysteine ligase: coaBC.
4) Pantetheine 4'-phosphate <=> Dephospho-CoA. ATP + Pantetheine 4'-phosphate <=> Diphosphate + Dephospho-CoA (R03035, EC 2.7.7.3). Catalysed by pantetheine-phosphate adenylyltransferase: A6J81_17785.
5) Dephospho-CoA <=> CoA. ATP + Dephospho-CoA <=> ADP + CoA (R00130, EC 2.7.1.24). Catalysed by dephospho-CoA kinase: A6J81_12870.

Biotin biosynthesis, pimeloyl-ACP/CoA => biotin (module M00123, complete in this genome):
1) Pimeloyl-[acyl-carrier protein] <=> 8-Amino-7-oxononanoate. Pimeloyl-[acyl-carrier protein] + L-Alanine <=> 8-Amino-7-oxononanoate + Acyl-carrier protein + CO2 (R10124, EC 2.3.1.47). Catalysed by 8-amino-7-oxononanoate synthase: bioF (A6J81_09115).
2) New starting compound: Pimeloyl-CoA <=> 8-Amino-7-oxononanoate. Pimeloyl-CoA + L-Alanine <=> 8-Amino-7-oxononanoate + CoA + CO2 (R03210, EC 2.3.1.47). Catalysed by 8-amino-7-oxononanoate synthase: bioF.
3) 8-Amino-7-oxononanoate <=> 7,8-Diaminononanoate. S-Adenosyl-L-methionine + 8-Amino-7-oxononanoate <=> S-Adenosyl-4-methylthio-2-oxobutanoate + 7,8-Diaminononanoate (R03231, EC 2.6.1.62). Catalysed by adenosylmethionine---8-amino-7-oxononanoate aminotransferase: A6J81_09125.
4) 7,8-Diaminononanoate <=> Dethiobiotin. ATP + 7,8-Diaminononanoate + CO2 <=> ADP + Orthophosphate + Dethiobiotin (R03182, EC 6.3.3.3). Catalysed by dethiobiotin synthetase: A6J81_03885, A6J81_09105.
5) Dethiobiotin <=> Biotin. Dethiobiotin + Sulfur donor + 2 S-Adenosyl-L-methionine + 2 e- + 2 H+ <=> Biotin + 2 L-Methionine + 2 5'-Deoxyadenosine (R01078, EC 2.8.1.6). Catalysed by biotin synthase: A6J81_09120.

Homoprotocatechuate degradation, homoprotocatechuate => 2-oxohept-3-enedioate (module M00533, complete in this genome):
1) 3,4-Dihydroxyphenylacetate <=> 2-Hydroxy-5-carboxymethylmuconate semialdehyde. 3,4-Dihydroxyphenylacetate + Oxygen <=> 2-Hydroxy-5-carboxymethylmuconate semialdehyde (R03303, EC 1.13.11.15). Catalysed by 3,4-dihydroxyphenylacetate 2,3-dioxygenase: hpaD (A6J81_18535).
2) 2-Hydroxy-5-carboxymethylmuconate semialdehyde <=> 5-Carboxymethyl-2-hydroxymuconate. 2-Hydroxy-5-carboxymethylmuconate semialdehyde + NAD+ + H2O <=> 5-Carboxymethyl-2-hydroxymuconate + NADH + H+ (R04418, EC 1.2.1.60). Catalysed by 5-carboxymethyl-2-hydroxymuconic-semialdehyde dehydrogenase: hpaE (A6J81_18540).
3) 5-Carboxymethyl-2-hydroxymuconate <=> 5-Carboxy-2-oxohept-3-enedioate (R04379, EC 5.3.3.10). Catalysed by 5-carboxymethyl-2-hydroxymuconate isomerase: A6J81_18530.
4) 5-Carboxy-2-oxohept-3-enedioate <=> 2-Hydroxyhepta-2,4-dienedioate. 5-Carboxy-2-oxohept-3-enedioate <=> 2-Hydroxyhepta-2,4-dienedioate + CO2 (R04380, EC 4.1.1.68). Catalysed by 5-oxopent-3-ene-1,2,5-tricarboxylate decarboxylase / 2-hydroxyhepta-2,4-diene-1,7-dioate isomerase: A6J81_18545, A6J81_18550.
5) 2-Hydroxyhepta-2,4-dienedioate <=> 2-Oxohept-3-enedioate. 2-Oxohept-3-enedioate <=> 2-Hydroxyhepta-2,4-dienedioate (R04134, EC 5.3.3.-). Catalysed by 5-oxopent-3-ene-1,2,5-tricarboxylate decarboxylase / 2-hydroxyhepta-2,4-diene-1,7-dioate isomerase: A6J81_18545, A6J81_18550.

Ascorbate degradation, ascorbate => D-xylulose-5P (module M00550, complete in this genome):
1) Ascorbate <=> L-Ascorbate 6-phosphate. Protein N(pi)-phospho-L-histidine + Ascorbate <=> Protein histidine + L-Ascorbate 6-phosphate (R07671, EC 2.7.1.194). Catalysed by ascorbate PTS system EIIA or EIIAB component: cmtB (A6J81_08430), A6J81_14530; ascorbate PTS system EIIB component: A6J81_08275, A6J81_08425, A6J81_14535; ascorbate PTS system EIIC component: A6J81_08280, A6J81_08420, A6J81_14540.
2) L-Ascorbate 6-phosphate <=> 3-Dehydro-L-gulonate 6-phosphate. L-Ascorbate 6-phosphate + H2O <=> 3-Dehydro-L-gulonate 6-phosphate (R07677, EC 3.1.1.-). Catalysed by L-ascorbate 6-phosphate lactonase: A6J81_14545.
3) 3-Dehydro-L-gulonate 6-phosphate <=> L-Xylulose 5-phosphate. 3-Dehydro-L-gulonate 6-phosphate + H+ <=> L-Xylulose 5-phosphate + CO2 (R07125, EC 4.1.1.85). Catalysed by 3-dehydro-L-gulonate-6-phosphate decarboxylase: ulaD (A6J81_14525), sgbH (A6J81_18045).
4) L-Xylulose 5-phosphate <=> L-Ribulose 5-phosphate. L-Ribulose 5-phosphate <=> L-Xylulose 5-phosphate (R03244, EC 5.1.3.22). Catalysed by L-ribulose-5-phosphate 3-epimerase: A6J81_14520, A6J81_18040.
5) L-Ribulose 5-phosphate <=> D-Xylulose 5-phosphate (R05850, EC 5.1.3.4). Catalysed by L-ribulose-5-phosphate 4-epimerase: araD (A6J81_13085), araD (A6J81_14515), araD (A6J81_18035).

Dissimilatory nitrate reduction, nitrate => ammonia (module M00530, complete in this genome):
1) Nitrate <=> Nitrite. Nitrite + Acceptor + H2O <=> Nitrate + Reduced acceptor (R00798, EC 1.7.99.-). Catalysed by nitrate reductase / nitrite oxidoreductase, alpha subunit: A6J81_04430, A6J81_05880; nitrate reductase / nitrite oxidoreductase, beta subunit: narH (A6J81_04435), narH (A6J81_05875); assimilatory nitrate reductase catalytic subunit: A6J81_05910; nitrate reductase gamma subunit: narI (A6J81_04445), narI (A6J81_05865); nitrate reductase (cytochrome): A6J81_25085; nitrate reductase (cytochrome), electron transfer subunit: napB (A6J81_25100). Alternatively: Nitrate + Hydroquinone <=> Nitrite + Quinone + H2O (R09497, EC 1.7.5.1). Catalysed by nitrate reductase / nitrite oxidoreductase, alpha subunit: A6J81_04430, A6J81_05880; nitrate reductase / nitrite oxidoreductase, beta subunit: narH; nitrate reductase gamma subunit: narI. Alternatively: 2 Ferrocytochrome + Nitrate <=> 2 Ferricytochrome + Nitrite + H2O (R03071, EC 1.9.6.1). Catalysed by nitrate reductase (cytochrome): A6J81_25085.
2) Nitrite <=> Ammonia. Ammonia + 3 NAD+ + 2 H2O <=> Nitrite + 3 NADH + 3 H+ (R00787, EC 1.7.1.15, 1.7.1.4). Catalysed by nitrite reductase [NAD(P)H]: nirD (A6J81_05915); nitrite reductase (NADH) large subunit: A6J81_19065; nitrite reductase (NADH) small subunit: nirD (A6J81_19060). Alternatively: Ammonia + 2 H2O + 6 Ferricytochrome c <=> Nitrite + 6 Ferrocytochrome c + 6 H+ (R05712, EC 1.7.2.2). Catalysed by nitrite reductase (cytochrome c-552): nrfA (A6J81_15215).

Galacturonate degradation, bacteria, galacturonate => pyruvate + glyceraldehyde-3P (module M00631, complete in this genome):
1) D-Galacturonate <=> D-Tagaturonate (R01983, EC 5.3.1.12). Catalysed by glucuronate isomerase: A6J81_20410.
2) D-Tagaturonate <=> D-Altronate. D-Altronate + NAD+ <=> D-Tagaturonate + NADH + H+ (R02555, EC 1.1.1.58). Catalysed by tagaturonate reductase: A6J81_04110, A6J81_13700.
3) D-Altronate <=> 2-Dehydro-3-deoxy-D-gluconate. D-Altronate <=> 2-Dehydro-3-deoxy-D-gluconate + H2O (R01540, EC 4.2.1.7). Catalysed by altronate hydrolase: A6J81_20415.
4) 2-Dehydro-3-deoxy-D-gluconate <=> 2-Dehydro-3-deoxy-6-phospho-D-gluconate. Reaction R01541 (A6J81_18190, A6J81_18330), as in step 4 of module M00061.
5) 2-Dehydro-3-deoxy-6-phospho-D-gluconate <=> Pyruvate + D-Glyceraldehyde 3-phosphate. Reaction R05605 (A6J81_01845, A6J81_17540), as in step 5 of module M00061.

Arginine succinyltransferase pathway, arginine => glutamate (module M00879, complete in this genome):
1) L-Arginine <=> N2-Succinyl-L-arginine. Succinyl-CoA + L-Arginine <=> CoA + N2-Succinyl-L-arginine (R00832, EC 2.3.1.109). Catalysed by arginine N-succinyltransferase: A6J81_02670.
2) N2-Succinyl-L-arginine <=> N2-Succinyl-L-ornithine. N2-Succinyl-L-arginine + 2 H2O <=> N2-Succinyl-L-ornithine + CO2 + 2 Ammonia (R04189, EC 3.5.3.23). Catalysed by succinylarginine dihydrolase: astB (A6J81_02680).
3) N2-Succinyl-L-ornithine <=> N-Succinyl-L-glutamate 5-semialdehyde. N2-Succinyl-L-ornithine + 2-Oxoglutarate <=> N-Succinyl-L-glutamate 5-semialdehyde + L-Glutamate (R04217, EC 2.6.1.81). Catalysed by succinylornithine aminotransferase: A6J81_02665.
4) N-Succinyl-L-glutamate 5-semialdehyde <=> N-Succinyl-L-glutamate. N-Succinyl-L-glutamate 5-semialdehyde + NAD+ + H2O <=> N-Succinyl-L-glutamate + NADH + H+ (R05049, EC 1.2.1.71). Catalysed by succinylglutamic semialdehyde dehydrogenase: astD (A6J81_02675).
5) N-Succinyl-L-glutamate <=> L-Glutamate. N-Succinyl-L-glutamate + H2O <=> L-Glutamate + Succinate (R00411, EC 3.5.1.96). Catalysed by succinylglutamate desuccinylase: astE (A6J81_02685).

Molybdenum cofactor biosynthesis, GTP => molybdenum cofactor (module M00880, complete in this genome):
1) GTP <=> (8S)-3',8-Cyclo-7,8-dihydroguanosine 5'-triphosphate. GTP + S-Adenosyl-L-methionine + Reduced acceptor <=> (8S)-3',8-Cyclo-7,8-dihydroguanosine 5'-triphosphate + 5'-Deoxyadenosine + L-Methionine + Acceptor (R09394, EC 4.1.99.22). Catalysed by GTP 3',8-cyclase: A6J81_09080.
2) (8S)-3',8-Cyclo-7,8-dihydroguanosine 5'-triphosphate <=> Precursor Z. (8S)-3',8-Cyclo-7,8-dihydroguanosine 5'-triphosphate + H2O <=> Precursor Z + Diphosphate (R11372, EC 4.6.1.17). Catalysed by cyclic pyranopterin monophosphate synthase: moaC (A6J81_09070).
3) Precursor Z <=> Molybdopterin. Precursor Z + 2 Thiocarboxy-[sulfur-carrier protein] <=> Molybdopterin + 2 Sulfur-carrier protein (R09395, EC 2.8.1.12). Catalysed by molybdopterin synthase catalytic subunit: A6J81_09060.
4) Molybdopterin <=> Adenylated molybdopterin. ATP + Molybdopterin <=> Diphosphate + Adenylated molybdopterin (R09726, EC 2.7.7.75). Catalysed by molybdopterin adenylyltransferase: moaB (A6J81_09075); molybdopterin adenylyltransferase: A6J81_13405.
5) Adenylated molybdopterin <=> Molybdoenzyme molybdenum cofactor. Adenylated molybdopterin + Molybdate <=> Molybdoenzyme molybdenum cofactor + AMP + H2O (R09735, EC 2.10.1.1). Catalysed by molybdopterin molybdotransferase: A6J81_08845.

Adenine ribonucleotide biosynthesis, IMP => ADP,ATP (module M00049, complete in this genome):
1) IMP <=> N6-(1,2-Dicarboxyethyl)-AMP. GTP + IMP + L-Aspartate <=> GDP + Orthophosphate + N6-(1,2-Dicarboxyethyl)-AMP (R01135, EC 6.3.4.4). Catalysed by adenylosuccinate synthase: purA (A6J81_14620).
2) N6-(1,2-Dicarboxyethyl)-AMP <=> AMP. N6-(1,2-Dicarboxyethyl)-AMP <=> Fumarate + AMP (R01083, EC 4.3.2.2). Catalysed by adenylosuccinate lyase: A6J81_06540.
3) AMP <=> ADP. ATP + AMP <=> 2 ADP (R00127, EC 2.7.4.3). Catalysed by adenylate kinase: A6J81_10790.
4) ADP <=> ATP. ATP + NDP <=> ADP + Nucleoside triphosphate (R00331, EC 2.7.4.6). Catalysed by nucleoside-diphosphate kinase: A6J81_23765.

CMP-KDO biosynthesis, ribulose-5P => CMP-KDO (module M00063, complete in this genome):
1) D-Ribulose 5-phosphate <=> D-Arabinose 5-phosphate. D-Arabinose 5-phosphate <=> D-Ribulose 5-phosphate (R01530, EC 5.3.1.13). Catalysed by arabinose-5-phosphate isomerase: A6J81_19870.
2) D-Arabinose 5-phosphate <=> 3-Deoxy-D-manno-octulosonate 8-phosphate. 3-Deoxy-D-manno-octulosonate 8-phosphate + Orthophosphate <=> Phosphoenolpyruvate + D-Arabinose 5-phosphate + H2O (R03254, EC 2.5.1.55). Catalysed by 2-dehydro-3-deoxyphosphooctonate aldolase (KDO 8-P synthase): A6J81_05965.
3) 3-Deoxy-D-manno-octulosonate 8-phosphate <=> 3-Deoxy-D-manno-octulosonate. 3-Deoxy-D-manno-octulosonate 8-phosphate + H2O <=> 3-Deoxy-D-manno-octulosonate + Orthophosphate (R03350, EC 3.1.3.45). Catalysed by 3-deoxy-D-manno-octulosonate 8-phosphate phosphatase (KDO 8-P phosphatase): kdsC (A6J81_19865).
4) 3-Deoxy-D-manno-octulosonate <=> CMP-3-deoxy-D-manno-octulosonate. CTP + 3-Deoxy-D-manno-octulosonate <=> Diphosphate + CMP-3-deoxy-D-manno-octulosonate (R03351, EC 2.7.7.38). Catalysed by 3-deoxy-manno-octulosonate cytidylyltransferase (CMP-KDO synthetase): A6J81_08175.

Histidine degradation, histidine => N-formiminoglutamate => glutamate (module M00045, complete in this genome):
1) L-Histidine <=> Urocanate. L-Histidine <=> Urocanate + Ammonia (R01168, EC 4.3.1.3). Catalysed by histidine ammonia-lyase: hutH (A6J81_09135), A6J81_17200.
2) Urocanate <=> 4-Imidazolone-5-propanoate. 4-Imidazolone-5-propanoate <=> Urocanate + H2O (R02914, EC 4.2.1.49). Catalysed by urocanate hydratase: hutU (A6J81_09140).
3) 4-Imidazolone-5-propanoate <=> N-Formimino-L-glutamate. 4-Imidazolone-5-propanoate + H2O <=> N-Formimino-L-glutamate (R02288, EC 3.5.2.7). Catalysed by imidazolonepropionase: A6J81_09155.
4) N-Formimino-L-glutamate <=> N-Formyl-L-glutamate. Reaction R02286. No gene is listed for this step.
5) N-Formyl-L-glutamate <=> L-Glutamate. Reaction R00525. No gene is listed for this step.
* Alternative to steps 4-5: N-Formimino-L-glutamate <=> L-Glutamate. N-Formimino-L-glutamate + H2O <=> L-Glutamate + Formamide (R02285, EC 3.5.3.8). Catalysed by formiminoglutamase: A6J81_09150.

Assimilatory sulfate reduction, sulfate => H2S (module M00176, complete in this genome):
1) Sulfate <=> Adenylyl sulfate. ATP + Sulfate <=> Diphosphate + Adenylyl sulfate (R00529, EC 2.7.7.4). Catalysed by sulfate adenylyltransferase subunit 1: A6J81_22230; sulfate adenylyltransferase subunit 2: A6J81_22225.
2) Adenylyl sulfate <=> 3'-Phosphoadenylyl sulfate. ATP + Adenylyl sulfate <=> ADP + 3'-Phosphoadenylyl sulfate (R00509, EC 2.7.1.25). Catalysed by adenylylsulfate kinase: cysC (A6J81_22235).
3) 3'-Phosphoadenylyl sulfate <=> Sulfite. Thioredoxin + 3'-Phosphoadenylyl sulfate <=> Thioredoxin disulfide + Sulfite + Adenosine 3',5'-bisphosphate (R02021, EC 1.8.4.8). Catalysed by phosphoadenosine phosphosulfate reductase: A6J81_22215.
4) Sulfite <=> Hydrogen sulfide. Hydrogen sulfide + 3 NADP+ + 3 H2O <=> Sulfite + 3 NADPH + 3 H+ (R00858, EC 1.8.1.2). Catalysed by sulfite reductase (NADPH) flavoprotein alpha-component: cysJ (A6J81_22200); sulfite reductase (NADPH) hemoprotein beta-component: A6J81_22205.

Glycine cleavage system (module M00621, complete in this genome):
1) Glycine + Lipoylprotein <=> [Protein]-S8-aminomethyldihydrolipoyllysine + CO2 (R03425, EC 1.4.4.2). Catalysed by glycine cleavage system P protein (glycine dehydrogenase): A6J81_21560.
2) [Protein]-S8-aminomethyldihydrolipoyllysine + Tetrahydrofolate <=> Dihydrolipoylprotein + 5,10-Methylenetetrahydrofolate + Ammonia (R04125, EC 2.1.2.10). Catalysed by glycine cleavage system T protein (aminomethyltransferase): gcvT (A6J81_21550).
3) Dihydrolipoylprotein <=> Lipoylprotein. Dihydrolipoylprotein + NAD+ <=> Lipoylprotein + NADH + H+ (R03815, EC 1.8.1.4). Catalysed by dihydrolipoyl dehydrogenase: lpdA.
4) From the substrate of step 2: Glycine + Tetrahydrofolate <=> Ammonia + 5,10-Methylenetetrahydrofolate. Glycine + Tetrahydrofolate + NAD+ <=> 5,10-Methylenetetrahydrofolate + Ammonia + CO2 + NADH + H+ (R01221, EC 1.4.1.27). Catalysed by glycine cleavage system P protein (glycine dehydrogenase): A6J81_21560; dihydrolipoyl dehydrogenase: lpdA; glycine cleavage system T protein (aminomethyltransferase): gcvT; glycine cleavage system H protein: gcvH (A6J81_21555).

Galactose degradation, Leloir pathway, galactose => alpha-D-glucose-1P (module M00632, complete in this genome):
1) D-Galactose <=> alpha-D-Galactose (R10619, EC 5.1.3.3). Catalysed by aldose 1-epimerase: galM (A6J81_09220), A6J81_16410, A6J81_23635.
2) alpha-D-Galactose <=> alpha-D-Galactose 1-phosphate. ATP + alpha-D-Galactose <=> ADP + alpha-D-Galactose 1-phosphate (R01092, EC 2.7.1.6). Catalysed by galactokinase: A6J81_09215.
3) alpha-D-Galactose 1-phosphate + UDP-glucose <=> UDP-alpha-D-galactose + D-Glucose 1-phosphate. UDP-glucose + alpha-D-Galactose 1-phosphate <=> D-Glucose 1-phosphate + UDP-alpha-D-galactose (R00955, EC 2.7.7.12). Catalysed by UDPglucose--hexose-1-phosphate uridylyltransferase: A6J81_09210.
4) UDP-alpha-D-galactose <=> UDP-glucose. UDP-glucose <=> UDP-alpha-D-galactose (R00291, EC 5.1.3.2). Catalysed by UDP-glucose 4-epimerase: galE (A6J81_09205), galE (A6J81_23065).

Leucine biosynthesis, 2-oxoisovalerate => 2-oxoisocaproate (module M00432, complete in this genome):
1) 3-Methyl-2-oxobutanoic acid + Acetyl-CoA <=> alpha-Isopropylmalate. alpha-Isopropylmalate + CoA <=> Acetyl-CoA + 3-Methyl-2-oxobutanoic acid + H2O (R01213, EC 2.3.3.13). Catalysed by 2-isopropylmalate synthase: A6J81_13010.
2) alpha-Isopropylmalate => (2R,3S)-3-Isopropylmalate. alpha-Isopropylmalate <=> 2-Isopropylmaleate + H2O (R03968, EC 4.2.1.33). Catalysed by 3-isopropylmalate/(R)-2-methylmalate dehydratase large subunit: leuC (A6J81_13020); 3-isopropylmalate/(R)-2-methylmalate dehydratase small subunit: leuD (A6J81_13025). Then: (2R,3S)-3-Isopropylmalate <=> 2-Isopropylmaleate + H2O (R04001, EC 4.2.1.33). Catalysed by 3-isopropylmalate/(R)-2-methylmalate dehydratase large subunit: leuC; 3-isopropylmalate/(R)-2-methylmalate dehydratase small subunit: leuD.
3) (2R,3S)-3-Isopropylmalate <=> 4-Methyl-2-oxopentanoate. (2R,3S)-3-Isopropylmalate + NAD+ <=> (2S)-2-Isopropyl-3-oxosuccinate + NADH + H+ (R04426, EC 1.1.1.85). Catalysed by 3-isopropylmalate dehydrogenase: leuB (A6J81_13015). Then: 4-Methyl-2-oxopentanoate + CO2 <=> (2S)-2-Isopropyl-3-oxosuccinate (R01652). Non-enzymatic.
